One subsystem of KBase model GCF_000178875.2, a genome-scale metabolic model of Shewanella baltica OS678: 28 reactions and 22 genes.
The model file names no subsystems; reactions are grouped by the subsystem or pathway that their identifiers have in BiGG, VMH, KEGG or MetaCyc, so a group may be only a fragment of its pathway.

1. gamma-glutamyl-gamma aminobutyric acid dehydrogenase, EC 1.2.1.-
   H2O + NADP + gamma-glutamyl-gamma-butyraldehyde → NADPH + 2 H+ + gamma-Glutamyl-GABA  (cytosol)
   Genes: SBAL678_RS29420

2. Proline dehydrogenase, EC 1.5.99.8
   FAD + L-Proline ⇌ FADH2 + 1-Pyrroline-5-carboxylate  (cytosol)
   Genes: putA

3. L-Proline:NADP+ 5-oxidoreductase, EC 1.5.1.2
   NADP + L-Proline ⇌ NADPH + 2 H+ + 1-Pyrroline-5-carboxylate  (cytosol)
   Genes: proC

4. L-Proline:NAD+ 5-oxidoreductase, EC 1.5.1.2
   NAD + L-Proline ⇌ NADH + 2 H+ + 1-Pyrroline-5-carboxylate  (cytosol)
   Genes: proC

5. N2-Acetyl-L-ornithine:2-oxoglutarate aminotransferase, EC 2.6.1.11
   2-Oxoglutarate + N-Acetylornithine ⇌ L-Glutamate + 2-Acetamido-5-oxopentanoate  (cytosol)
   Genes: SBAL678_RS43025

6. N2-succinyl-L-ornithine:2-oxoglutarate 5-aminotransferase, EC 2.6.1.13, 2.6.1.81
   2-Oxoglutarate + N2-Succinyl-L-ornithine ⇌ L-Glutamate + N-Succinyl-L-glutamate 5-semialdehyde  (cytosol)
   Genes: SBAL678_RS43025

7. ATP:L-glutamate 5-phosphotransferase, EC 2.7.2.11
   ATP + L-Glutamate ⇌ ADP + L-Glutamyl 5-phosphate  (cytosol)
   Genes: proB and proB

8. L-glutamate-5-semialdehyde:NADP+ 5-oxidoreductase (phosphorylating), EC 1.2.1.41
   NADPH + H+ + L-Glutamyl 5-phosphate → NADP + Phosphate + L-Glutamate5-semialdehyde  (cytosol)
   Genes: SBAL678_RS41335 and SBAL678_RS45775

9. L-glutamate 5-semialdehyde dehydratase (spontaneous)
   L-Glutamate5-semialdehyde → H2O + H+ + 1-Pyrroline-5-carboxylate  (cytosol)

10. L-Glutamate 5-semialdehyde:NAD+ oxidoreductase, EC 1.2.1.88, 1.5.1.12
   H2O + NAD + L-Glutamate5-semialdehyde → NADH + L-Glutamate + 2 H+  (cytosol)
   Genes: putA

11. Acetyl-CoA:L-glutamate N-acetyltransferase, EC 2.3.1.1
   Acetyl-CoA + L-Glutamate → CoA + H+ + N-Acetyl-L-glutamate  (cytosol)
   Genes: argA

12. ATP:N-acetyl-L-glutamate 5-phosphotransferase, EC 2.7.2.8
   ATP + N-Acetyl-L-glutamate ⇌ ADP + n-acetylglutamyl-phosphate  (cytosol)
   Genes: argB

13. N-acetyl-L-glutamate-5-semialdehyde:NADP+ 5-oxidoreductase (phosphrylating), EC 1.2.1.38
   NADPH + H+ + n-acetylglutamyl-phosphate → NADP + Phosphate + 2-Acetamido-5-oxopentanoate  (cytosol)
   Genes: argC

14. N-succinyl-L-glutamate amidohydrolase, EC 3.5.1.96
   H2O + N-Succinyl-L-glutamate ⇌ L-Glutamate + Succinate  (cytosol)
   Genes: astE

15. N2-Acetyl-L-ornithine:L-glutamate N-acetyltransferase, EC 2.3.1.35
   L-Glutamate + N-Acetylornithine → Ornithine + N-Acetyl-L-glutamate  (cytosol)

16. L-ornithine carboxy-lyase (putrescine-forming), EC 4.1.1.17
   Ornithine + H+ → CO2 + Putrescine  (cytosol)
   Genes: speF

17. Carbamoyl-phosphate:L-ornithine carbamoyltransferase, EC 2.1.3.3
   Ornithine + Carbamoylphosphate → Phosphate + H+ + Citrulline  (cytosol)
   Genes: SBAL678_RS44715

18. N-succinyl-L-glutamate 5-semialdehyde:NAD+ oxidoreductase, EC 1.2.1.-, 1.2.1.71
   H2O + NAD + N-Succinyl-L-glutamate 5-semialdehyde → NADH + 2 H+ + N-Succinyl-L-glutamate  (cytosol)
   Genes: astD

19. L-arginine carboxy-lyase (agmatine-forming), EC 4.1.1.19
   L-Arginine + H+ → CO2 + Agmatine  (cytosol)
   Genes: speA

20. Agmatine iminohydrolase, EC 3.5.3.12
   H2O + Agmatine → NH3 + N-Carbamoylputrescine  (cytosol)
   Genes: aguA

21. succinyl-CoA:L-arginine N2-succinyltransferase, EC 2.3.1.109
   L-Arginine + Succinyl-CoA → CoA + H+ + N2-Succinyl-L-arginine  (cytosol)
   Genes: astA

22. N2-succinyl-L-arginine iminohydrolase (decarboxylating), EC 2.6.1.69, 3.5.3.23
   2 H2O + 2 H+ + N2-Succinyl-L-arginine → CO2 + 2 NH3 + N2-Succinyl-L-ornithine  (cytosol)
   Genes: astB

23. 4-Aminobutyraldehyde:NAD+ oxidoreductase, EC 1.2.1.3
   H2O + NADP + 4-Aminobutanal → NADPH + 2 H+ + GABA  (cytosol)
   Genes: SBAL678_RS28670 and exaC

24. L-Proline,2-oxoglutarate:oxygen oxidoreductase (4-hydroxylating), EC 1.14.11.2, 1.14.11.57
   O2 + 2-Oxoglutarate + L-Proline → CO2 + Succinate + trans-4-Hydroxy-L-proline  (cytosol)
   Genes: SBAL678_RS24790

25. trans-4-Hydroxy-L-proline:(acceptor) oxidoreductase, EC 1.5.-.-
   FAD + trans-4-Hydroxy-L-proline ⇌ FADH2 + 3-Hydroxy-L-1-pyrroline-5-carboxylate  (cytosol)
   Genes: putA

26. 4-aminobutanal:NAD+ 1-oxidoreductase, EC 1.2.1.-, 1.2.1.19, 1.2.1.3
   H2O + NAD + 4-Aminobutanal → NADH + 2 H+ + GABA  (cytosol)
   Genes: SBAL678_RS28670 and exaC

27. rxn05126, EC 1.2.1.-
   H2O + NAD + gamma-glutamyl-gamma-butyraldehyde → NADH + 2 H+ + gamma-Glutamyl-GABA  (cytosol)
   Genes: SBAL678_RS29420

28. Urea-1-carboxylate amidohydrolase, EC 3.5.1.54
   H2O + 3 H+ + Allophanate → 2 CO2 + 2 NH3  (cytosol)
   Genes: SBAL678_RS23370

Genes: SBAL678_RS43025, proB, argA, speF, SBAL678_RS29420, putA, speA, astA, argB, proC, astD, astE, SBAL678_RS28670, exaC, SBAL678_RS24790, astB, SBAL678_RS41335, SBAL678_RS45775, argC, SBAL678_RS23370, aguA, SBAL678_RS44715

Subsystem: Arginine and proline metabolism